Cationic antimicrobial peptide (CAMP) resistance - Streptococcus suis S735 (serotype 2)
KEGG pathway sup01503
Organism: Streptococcus suis S735 (serotype 2) (Prokaryotes > Bacteria > Bacilli > Streptococcus)
Projected from a reference pathway through KEGG orthologs, so not all of it need apply to this organism.
Class: Human Diseases > Drug resistance: antimicrobial

## Interactions and regulation (reference wiring, genes placed by orthology)
* Key: -> activation, -| inhibition, => induced expression, =| repressed expression, --- binding, -+- dissociation, ..> indirect effect, -/- lost interaction, ... state change.
* YYK_02835 [dltD] --- YYK_02825 [dltB]
* YYK_02830 [dltC] --- D-Alanine

## Genes
* YYK_05370: N-acetylmuramoyl-L-alanine amidase [K01448; EC 3.5.1.28]
* YYK_09495: trypsin-like serine protease [K04771; EC 3.4.21.107]
* YYK_05615: peptidyl-prolyl cis-trans isomerase [K03767; EC 5.2.1.8]
* YYK_02820: D-alanine--poly(phosphoribitol) ligase subunit 1 [K03367; EC 6.1.1.13]
* YYK_02825: D-alanine export protein [K03739]
* YYK_02830: D-alanine--poly(phosphoribitol) ligase subunit 2 [K14188; EC 6.1.1.13]
* YYK_02835: hypothetical protein [K03740]
